AGORA 1.03 Pseudomonas putida F1: Citric acid cycle
Organism: Pseudomonas putida F1
26 reactions and 33 genes.

- FADH2 + Ubiquinone-8 ⇌ FAD + Ubiquinol-8 in the cytosol. succinate dehyrdogenase, encoded by (g.1033.peg.263 and g.1033.peg.620) or g.1033.peg.32 or g.1033.peg.444.
- 3-Carboxy-1-hydroxypropyl-ThPP + lipoamide ⇌ S-Succinyldihydrolipoamide + Thiamine diphosphate in the cytosol. 3-Carboxy-1-hydroxypropyl-ThPP:lipoamide, encoded by g.1033.peg.932.
- 2-Oxoglutarate + H+ + Thiamine diphosphate → 3-Carboxy-1-hydroxypropyl-ThPP + CO2 in the cytosol. 2-oxoglutarate dehydrogenase, encoded by g.1033.peg.932.
- Citrate ⇌ Isocitrate in the cytosol. Aconitase (EC 4.2.1.3), encoded by 351746.4.peg.3380 or 351746.4.peg.3574.
- cis-Aconitate + H2O ⇌ Isocitrate in the cytosol. aconitase (half-reaction B, Isocitrate hydro-lyase) (EC 4.2.1.3), encoded by g.1033.peg.2846 or (g.1033.peg.2686 and g.1033.peg.2846).
- Isocitrate + NADP+ → 2-Oxoglutarate + CO2 + NADPH in the cytosol. Isocitrate Dehydrogenase (NADP), encoded by 351746.4.peg.1797 or 351746.4.peg.1798.
- Isocitrate → glyoxylate + Succinate in the cytosol. Isocitrate lyase (EC 4.1.3.1), encoded by 351746.4.peg.1727.
- FAD + Succinate ⇌ FADH2 + Fumarate in the cytosol. succinate dehydrogenase (EC 1.3.5.1), encoded by g.1033.peg.32 or g.1033.peg.444 or (g.1033.peg.620 and unknown gene and g.1033.peg.263).
- Fumarate + Menaquinol 8 → Menaquinone 8 + Succinate in the cytosol. fumarate reductase, encoded by 351746.4.peg.1640 and 351746.4.peg.1641 and 351746.4.peg.1642 and 351746.4.peg.1643.
- (S)-malate(2-) + Menaquinone 8 → Menaquinol 8 + Oxaloacetate in the cytosol. Malate dehydrogenase (menaquinone 8 as acceptor), encoded by 351746.4.peg.1263 or 351746.4.peg.2722 or 351746.4.peg.766.
- Acetyl-CoA + H2O + Oxaloacetate → Citrate + CoA + H+ in the cytosol. citrate synthase (EC 2.3.3.1, 2.3.3.16, 2.3.3.3), no gene assigned.
- Citrate ⇌ cis-Aconitate + H2O in the cytosol. aconitase (half-reaction A, Citrate hydro-lyase) (EC 4.2.1.3), encoded by g.1033.peg.2846 or (g.1033.peg.2846 and g.1033.peg.2686).
- Citrate → acetate + Oxaloacetate in the cytosol. Citrate Lyase (EC 4.1.3.6), no gene assigned.
- (S)-malate(2-) + NAD+ ⇌ H+ + NADH + Oxaloacetate in the cytosol. Malate Dehydrogenase (EC 1.1.1.299, 1.1.1.37), encoded by 351746.4.peg.2809 or 351746.4.peg.675.
- ITP(3-) + Oxaloacetate → CO2 + IDP(3-) + Phosphoenolpyruvate in the cytosol. ITP oxaloacetate carboxy lyase adding ITP phosphoenolpyruvate forming, irreversible, encoded by g.1033.peg.4615.
- Citrate + CoA + H+ ⇌ Acetyl-CoA + H2O + Oxaloacetate in the cytosol. Oxaloacetate synthase, reversible, encoded by 351746.4.peg.1639.
- ATP + Oxaloacetate → ADP + CO2 + Phosphoenolpyruvate in the cytosol. phosphoenolpyruvate carboxykinase (EC 4.1.1.49), encoded by 351746.4.peg.265.
- Menaquinone 8 + Succinate → Fumarate + Menaquinol 8 in the cytosol. succinate dehydrogenase (irreversible) (menaquinone8), encoded by 351746.4.peg.1640 and 351746.4.peg.1641 and 351746.4.peg.1642 and 351746.4.peg.1643.
- 2-Demethylmenaquinol 8 + Fumarate → 2-Demethylmenaquinone 8 + Succinate in the cytosol. fumarate reductase (EC 1.3.99.1), encoded by 351746.4.peg.1640 and 351746.4.peg.1641 and 351746.4.peg.1642 and 351746.4.peg.1643.
- Ubiquinone-8 + Succinate → Fumarate + Ubiquinol-8 in the cytosol. succinate dehydrogenase (irreversible), encoded by 351746.4.peg.1640 and 351746.4.peg.1641 and 351746.4.peg.1642 and 351746.4.peg.1643.
- Fumarate + Ubiquinol-8 → Ubiquinone-8 + Succinate in the cytosol. fumarate reductase, no gene assigned.
- ATP + CoA + Succinate ⇌ ADP + phosphate + Succinyl-CoA in the cytosol. succinyl-CoA synthetase (ADP-forming) (EC 6.2.1.5), encoded by 351746.4.peg.1647 or 351746.4.peg.1648.
- dihydrolipoamide + Succinyl-CoA → S-Succinyldihydrolipoamide + CoA in the cytosol. succinyl-CoA:enzyme N6-(dihydrolipoyl)lysine S-succinyltransferase, irreversible, encoded by g.1033.peg.863.
- Fumarate + H2O ⇌ (S)-malate(2-) in the cytosol. Fumarase (EC 4.2.1.2), encoded by 351746.4.peg.3906 or 351746.4.peg.920 or 351746.4.peg.968.
- FAD + (S)-malate(2-) → FADH2 + Oxaloacetate in the cytosol. (S)-Malate:FAD oxidoreductase, irreversible, encoded by g.1033.peg.409 or g.1033.peg.2172 or g.1033.peg.5267.
- (S)-malate(2-) + Ubiquinone-8 → Oxaloacetate + Ubiquinol-8 in the cytosol. Malate dehydrogenase (ubiquinone 8 as acceptor), encoded by 351746.4.peg.1263 or 351746.4.peg.2722 or 351746.4.peg.766.